NAD salvage pathway III (to nicotinamide riboside) in an organism or community that the file does not name
Subsystem of LPlantarum (Anna-cell/mimeco), a genome-scale metabolic model of an organism or community that the file does not name. It holds 15 reactions and 1 gene.

- H2O + AMP -> Phosphate + Adenosine in the cytosol. Adenosine 5'-monophosphate phosphohydrolase (EC 3.1.3.5), encoded by WP_022638412.1. KEGG R00183; MetaNetX MNXR102037.
- H2O + CMP -> Phosphate + Cytidine in the cytosol. Cytidine-5'-monophosphate phosphohydrolase (EC 3.1.3.5), encoded by WP_022638412.1. KEGG R00511; MetaNetX MNXR102034.
- H2O + UMP -> Phosphate + Uridine in the cytosol. Uridine 5'-monophosphate phosphohydrolase (EC 3.1.3.5), encoded by WP_022638412.1. KEGG R00963; MetaNetX MNXR102032.
- H2O + IMP -> Phosphate + Inosine in the cytosol. Inosine 5'-monophosphate phosphohydrolase (EC 3.1.3.5), encoded by WP_022638412.1. KEGG R01126; MetaNetX MNXR102030.
- H2O + GMP -> Phosphate + Guanosine in the cytosol. Guanosine 5'-monophosphate phosphohydrolase (EC 3.1.3.5), encoded by WP_022638412.1. KEGG R01227; MetaNetX MNXR100381.
- H2O + dTMP -> Phosphate + Thymidine in the cytosol. Thymidylate 5'-phosphohydrolase (EC 3.1.3.5), encoded by WP_022638412.1. KEGG R01569; MetaNetX MNXR102035.
- H2O + dCMP -> Phosphate + Deoxycytidine in the cytosol. 2'-Deoxycytidine 5'-monophosphate phosphohydrolase (EC 3.1.3.5), encoded by WP_022638412.1. KEGG R01664; MetaNetX MNXR102033.
- H2O + dGMP -> Phosphate + Deoxyguanosine in the cytosol. 2'-Deoxyguanosine 5'-monophosphate phosphohydrolase (EC 3.1.3.5), encoded by WP_022638412.1. KEGG R01968; MetaNetX MNXR102038.
- H2O + dAMP -> Phosphate + Deoxyadenosine in the cytosol. 2'-Deoxyadenosine 5'-monophosphate phosphohydrolase (EC 3.1.3.5), encoded by WP_022638412.1. KEGG R02088; MetaNetX MNXR102036.
- H2O + dUMP -> Phosphate + Deoxyuridine in the cytosol. 2'-Deoxyuridine 5'-monophosphate phosphohydrolase (EC 3.1.3.5), encoded by WP_022638412.1. KEGG R02102; MetaNetX MNXR102028.
- H2O + Nicotinamide ribonucleotide -> Phosphate + N-Ribosylnicotinamide in the cytosol. Nicotinamide ribonucleotide phosphohydrolase (EC 3.1.3.5), encoded by WP_022638412.1. KEGG R02323; MetaNetX MNXR101970.
- H2O + XMP -> Phosphate + Xanthosine in the cytosol. Xanthosine 5'-phosphate phosphohydrolase (EC 3.1.3.5), encoded by WP_022638412.1. KEGG R02719; MetaNetX MNXR102029.
- H2O + Nicotinate ribonucleotide -> Phosphate + Nicotinate D-ribonucleoside in the cytosol. Nicotinate D-ribonucleotide phosphohydrolase (EC 3.1.3.5), encoded by WP_022638412.1. KEGG R03346; MetaNetX MNXR102027.
- H2O + 5'-Ribonucleotide -> Phosphate + H+ + Ribonucleoside in the cytosol. 5'-ribonucleotide phosphohydrolase (EC 3.1.3.5), encoded by WP_022638412.1. KEGG R07297; MetaNetX MNXR110972.
- H2O + dIMP -> Phosphate + Deoxyinosine in the cytosol. 5'-nucleotidase (dIMP) (EC 3.1.3.5), encoded by WP_022638412.1.